Lysine biosynthesis in Lactiplantibacillus plantarum subsp. plantarum
Subsystem of Lactobacillus plantarum subsp. plantarum strain wikim18 (Tjmoutinho/Lactobacillus), a genome-scale metabolic model of Lactiplantibacillus plantarum subsp. plantarum. It holds 7 reactions and 4 genes.
The model file names no subsystems; reactions are grouped by the subsystem or pathway that their identifiers have in BiGG, VMH, KEGG or MetaCyc, so a group may be only a fragment of its pathway.

- H2O + N-acetyl-LL-2,6-diaminopimelate <=> Acetate + LL-2,6-Diaminopimelate in the cytosol. N6-Acetyl-LL-2,6-diaminoheptanedioate amidohydrolase (EC 3.5.1.47), encoded by 337330_._6_._peg_._2760.
- LL-2,6-Diaminopimelate <=> meso-2,6-Diaminopimelate in the cytosol. LL-2,6-Diaminoheptanedioate 2-epimerase (EC 5.1.1.7), encoded by 337330_._6_._peg_._1415.
- H+ + meso-2,6-Diaminopimelate <=> CO2 + L-Lysine in the cytosol. meso-2,6-diaminoheptanedioate carboxy-lyase (L-lysine-forming) (EC 4.1.1.20), encoded by 337330_._6_._peg_._1922.
- ATP + meso-2,6-Diaminopimelate + UDP-N-acetylmuramoyl-L-alanyl-D-glutamate => ADP + Phosphate + H+ + UDP-N-acetylmuramoyl-L-alanyl-D-gamma-glutamyl-meso-2-6-diaminopimelate in the cytosol. UDP-N-acetylmuramoyl-L-alanyl-D-glutamate:(L)-meso-2,6-diaminoheptanedioate gamma-ligase (ADP-forming) (EC 6.3.2.13), no gene assigned.
- ATP + Ala-Ala + UDP-N-acetylmuramoyl-L-alanyl-D-gamma-glutamyl-meso-2-6-diaminopimelate => ADP + Phosphate + H+ + UDP-N-acetylmuramoyl-L-alanyl-D-glutamyl-6-carboxy-L-lysyl-D-alanyl- D-alanine in the cytosol. UDP-N-acetylmuramoyl-L-alanyl-D-glutamyl-meso-2,6-diaminoheptanedioate:D-alanyl-D-alanine ligase(ADP-forming) (EC 6.3.2.10, 6.3.2.15), no gene assigned.
- L-2-Amino-6-oxopimelate => H2O + H+ + tetrahydrodipicolinate in the cytosol. rxn03012 (EC 3.5.99.-), no gene assigned.
- H2O + Acetyl-CoA + tetrahydrodipicolinate <=> CoA + L-2-Acetamido-6-oxopimelate in the cytosol. Acetyl-CoA:L-2,3,4,5-tetrahydrodipicolinate N2-acetyltransferase (EC 2.3.1.89), encoded by 337330_._6_._peg_._2761.

Genes: 337330_._6_._peg_._2761, 337330_._6_._peg_._1415, 337330_._6_._peg_._2760, 337330_._6_._peg_._1922